One subsystem of Escherichia_45 (cgj-tang/MAMBO_MCMC_run), a genome-scale metabolic model of Escherichia coli O55:H7 str. CB9615: 4 reactions and 5 genes.
The model file names no subsystems; reactions are grouped by the subsystem or pathway that their identifiers have in BiGG, VMH, KEGG or MetaCyc, so a group may be only a fragment of its pathway.

1. thiosulfate:cyanide sulfurtranserase, EC 2.8.1.1
   HCN + H2S2O3 <=> H+ + Sulfite + Thiocyanate  (cytosol_0)
   Genes: fig|701177.3.peg.4138

2. hydrogen-sulfide:NADP+ oxidoreductase, EC 1.8.1.2, 1.8.2.2
   3 H2O + 3 NADP + H2S <=> 3 NADPH + 3 H+ + Sulfite  (cytosol_0)
   Genes: (fig|701177.3.peg.3429) and (fig|701177.3.peg.3430)

3. adenosine 3 5 bisphosphate sulfite oxidized thioredoxin oxidoreductase 3 phosphoadenosine 5 phosphosulfate forming, EC 1.8.4.8
   3-phosphoadenylylsulfate + trdrd => Adenosine 3-5-bisphosphate + H+ + Sulfite + trdox  (cytosol_0)
   Genes: (fig|701177.3.peg.3428) and unknown gene

4. FMNH2-dependent monooxygenase (methanesulfonate), EC 1.14.14.34
   O2 + FMNH2 + methanesulfonate => H2O + FMN + Formaldehyde + H+ + Sulfite  (cytosol_0)
   Genes: fig|701177.3.peg.1154

Subsystem: Sulfur metabolism